Nitrogen metabolism in Shigella flexneri K 218
Subsystem of AGORA2 Shigella flexneri K 218, a genome-scale metabolic model of Shigella flexneri K 218, version 2.01. It holds 3 reactions and 2 genes.

reaction | equation | compartment | EC | gene rule | PMID
NODOx: nitric oxide dioxygenase | NADH + 2 Nitric oxide + 2 O2 => H+ + NAD+ + 2 Nitrate | cytosol | 1.14.12.17 | 766146.3.3636_88.peg | -
NODOy: nitric oxide dioxygenase | NADPH + 2 Nitric oxide + 2 O2 => H+ + NADP+ + 2 Nitrate | cytosol | 1.14.12.17 | 766146.3.3636_88.peg | -
UGLYCH: Ureidoglycolate hydrolase | H2O + 2 H+ + (-)-Ureidoglycolate => CO2 + glyoxylate + 2 Ammonium | cytosol | 3.5.3.19 | SFK218_RS04100 | -

Genes: 766146.3.3636_88.peg, SFK218_RS04100